Purine and Pyrimidine Biosynthesis in an organism or community that the file does not name
Subsystem of 144 (SBRG/bigg_models), a genome-scale metabolic model of an organism or community that the file does not name. It holds 26 reactions and 22 genes.

- 5-amino-1-(5-phospho-D-ribosyl)imidazole-4-carboxylate <=> 5-phosphoribosyl-5-carboxyaminoimidazole in the cytosol. Phosphoribosylaminoimidazole carboxylase (mutase rxn) (EC 5.4.99.18), encoded by ECS88_0522.
- L-Aspartate + Carbamoyl phosphate => H+ + Phosphate + N-Carbamoyl-L-aspartate in the cytosol. Aspartate carbamoyltransferase (EC 2.1.3.2), encoded by (ECS88_4834 and ECS88_4835) or ECS88_4835.
- H2O + (S)-Dihydroorotate <=> H+ + N-Carbamoyl-L-aspartate in the cytosol. Dihydroorotase (EC 3.5.2.3), encoded by ECS88_1076.
- UTP + H2O + L-Glutamine + ATP => 2 H+ + ADP + Phosphate + CTP + L-Glutamate in the cytosol. CTP synthase (glutamine) (EC 6.3.4.2), encoded by ECS88_3048.
- Ubiquinone-8 + (S)-Dihydroorotate => Orotate + Ubiquinol-8 in the cytosol. Dihydoorotic acid dehydrogenase (quinone8), encoded by ECS88_0966.
- Diphosphate + Orotidine 5'-phosphate <=> Orotate + 5-Phospho-alpha-D-ribose 1-diphosphate in the cytosol. Orotate phosphoribosyltransferase (EC 2.4.2.10), encoded by ECS88_4056.
- H2O + L-Glutamine + 5-Phospho-alpha-D-ribose 1-diphosphate => 5-Phospho-beta-D-ribosylamine + Diphosphate + L-Glutamate in the cytosol. Glutamine phosphoribosyldiphosphate amidotransferase (EC 2.4.2.14), encoded by ECS88_2459.
- ATP + 5-Phospho-beta-D-ribosylamine + Glycine <=> H+ + ADP + N1-(5-Phospho-D-ribosyl)glycinamide + Phosphate in the cytosol. Phosphoribosylglycinamide synthase (EC 6.3.4.13), encoded by ECS88_4466.
- 10-Formyltetrahydrofolate + N1-(5-Phospho-D-ribosyl)glycinamide <=> 5,6,7,8-Tetrahydrofolate + N2-Formyl-N1-(5-phospho-D-ribosyl)glycinamide + H+ in the cytosol. Phosphoribosylglycinamide formyltransferase (EC 2.1.2.2), encoded by ECS88_2672.
- H2O + N2-Formyl-N1-(5-phospho-D-ribosyl)glycinamide + L-Glutamine + ATP => H+ + ADP + Phosphate + L-Glutamate + 2-(Formamido)-N1-(5-phospho-D-ribosyl)acetamidine in the cytosol. Phosphoribosylformylglycinamidine synthase (EC 6.3.5.3), encoded by ECS88_2729.
- ATP + 2-(Formamido)-N1-(5-phospho-D-ribosyl)acetamidine => ADP + 5-amino-1-(5-phospho-D-ribosyl)imidazole + 2 H+ + Phosphate in the cytosol. Phosphoribosylaminoimidazole synthase (EC 6.3.3.1), encoded by ECS88_2671.
- 5-amino-1-(5-phospho-D-ribosyl)imidazole + ATP + Bicarbonate => H+ + Phosphate + ADP + 5-phosphoribosyl-5-carboxyaminoimidazole in the cytosol. Phosphoribosylaminoimidazole carboxylase (EC 6.3.4.18), encoded by ECS88_0521.
- 10-Formyltetrahydrofolate + 5-Amino-1-(5-Phospho-D-ribosyl)imidazole-4-carboxamide <=> 5,6,7,8-Tetrahydrofolate + 5-Formamido-1-(5-phospho-D-ribosyl)imidazole-4-carboxamide in the cytosol. Phosphoribosylaminoimidazolecarboxamide formyltransferase (EC 2.1.2.3), encoded by ECS88_4467.
- IMP + H2O <=> 5-Formamido-1-(5-phospho-D-ribosyl)imidazole-4-carboxamide in the cytosol. IMP cyclohydrolase (EC 2.1.2.3, 3.5.4.10), encoded by ECS88_4467.
- N1-(5-Phospho-D-ribosyl)glycinamide + ATP + Formate => ADP + N2-Formyl-N1-(5-phospho-D-ribosyl)glycinamide + H+ + Phosphate in the cytosol. GAR transformylase-T (EC 2.1.2, 2.1.2.-), encoded by ECS88_1905.
- Menaquinone 8 + (S)-Dihydroorotate => Menaquinol 8 + Orotate in the cytosol. Dihydroorotic acid (menaquinone-8), encoded by ECS88_0966.
- H+ + Orotidine 5'-phosphate => UMP + CO2 in the cytosol. Orotidine-5'-phosphate decarboxylase (EC 4.1.1.23), encoded by ECS88_1422.
- ATP + L-Aspartate + 5-amino-1-(5-phospho-D-ribosyl)imidazole-4-carboxylate => ADP + (S)-2-[5-Amino-1-(5-phospho-D-ribosyl)imidazole-4-carboxamido]succinate + H+ + Phosphate in the cytosol. Phosphoribosylaminoimidazolesuccinocarboxamide synthase (EC 6.3.2.6), encoded by ECS88_2658.
- (S)-2-[5-Amino-1-(5-phospho-D-ribosyl)imidazole-4-carboxamido]succinate <=> 5-Amino-1-(5-Phospho-D-ribosyl)imidazole-4-carboxamide + Fumarate in the cytosol. Adenylosuccinate lyase (EC 4.3.2.2), encoded by ECS88_1146.
- N6-(1,2-Dicarboxyethyl)-AMP <=> AMP + Fumarate in the cytosol. Adenylsuccinate lyase (EC 4.3.2.2), encoded by ECS88_1146.
- (S)-Dihydroorotate + Fumarate => Succinate + Orotate in the cytosol. Fumarate dependent DHORD (EC 1.3.98.1), no gene assigned.
- 5-amino-1-(5-phospho-D-ribosyl)imidazole-4-carboxylate + L-Aspartate + ATP <=> ADP + (S)-2-[5-Amino-1-(5-phospho-D-ribosyl)imidazole-4-carboxamido]succinate + H+ + Phosphate in the cytosol. PRASCS, encoded by ECS88_2658.
- L-Aspartate + IMP + GTP => 2 H+ + Phosphate + N6-(1,2-Dicarboxyethyl)-AMP + GDP in the cytosol. Adenylosuccinate synthase (EC 6.3.4.4), encoded by ECS88_4763.
- 2 H+ + GMP + NADPH => Ammonium + IMP + NADP+ in the cytosol. GMP reductase (EC 1.7.1.7), encoded by ECS88_0107.
- IMP + H2O + NAD+ => H+ + NADH + Xanthosine 5'-phosphate in the cytosol. IMP dehydrogenase (EC 1.1.1.205), encoded by ECS88_2680.
- H2O + L-Glutamine + ATP + Xanthosine 5'-phosphate => 2 H+ + GMP + L-Glutamate + AMP + Diphosphate in the cytosol. GMP synthase (EC 6.3.5.2), encoded by ECS88_2679.

Genes: ECS88_1146, ECS88_4763, ECS88_4467, ECS88_0521, ECS88_0522, ECS88_4834, ECS88_4835, ECS88_3048, ECS88_0966, ECS88_1076, ECS88_2672, ECS88_1905, ECS88_2459, ECS88_0107, ECS88_2679, ECS88_2680, ECS88_1422, ECS88_4056, ECS88_4466, ECS88_2671, ECS88_2658, ECS88_2729